Amino Acid Metabolism in an organism or community that the file does not name
Subsystem of SRR9220513.asm1 (Gibbons-Lab/2021_microbiome_course_data), a genome-scale metabolic model of an organism or community that the file does not name. It holds 50 reactions and 21 genes.
The model file names no subsystems; reactions are grouped by the subsystem or pathway that their identifiers have in BiGG, VMH, KEGG or MetaCyc, so a group may be only a fragment of its pathway.

1. 2 hydroxy 3 methylbutanoate dehydrogenase
   3-Methyl-2-oxobutanoate + H+ + NADH <=> 2 hydroxy 3 methyl butanoate + NAD+  (cytosol)
   Genes: k141_193_2

2. 2 hydroxy 3 methylpentanoate dehydrogenase
   (S)-3-Methyl-2-oxopentanoate + H+ + NADH <=> 2 hydroxy 3 methyl pentanoate + NAD+  (cytosol)
   Genes: k141_193_2

3. 2 methylbutanal dehydrogenase acid forming
   2 methylbutyraldehyde + H2O + NAD+ <=> 2 methyl butanoic acid + 2 H+ + NADH  (cytosol)

4. Acetolactate synthase, EC 2.2.1.6
   (S)-2-Acetolactate + Thiamine diphosphate <=> Hydroxy ethyl Thiamin diphosphate + Pyruvate  (cytosol)
   Genes: k141_9_3

5. O3-Acetyl-L-serine acetate-lyase (adding hydrogen sulfide)
   O-Acetyl-L-serine + Reduced thioredoxin + Thiosulfate => Acetate + L-Cysteine + Sulfite + Oxidized thioredoxin + H+  (cytosol)
   Genes: k141_118_49

6. Aspartate transaminase
   2-Oxoglutarate + L-Cysteine => L-Glutamate + Mercaptopyruvate  (cytosol)
   Genes: k141_14_29

7. Aminopeptidase
   Ala L glu L + H2O <=> L-Alanine + L-Glutamate  (cytosol)
   Genes: k141_125_29

8. Aminopeptidase
   Ala-Gln + H2O <=> L-Alanine + L-Glutamine  (cytosol)
   Genes: k141_125_29

9. Aminopeptidase
   Ala L asp L + H2O <=> L-Alanine + L-Aspartate  (cytosol)
   Genes: k141_125_29

10. Aminopeptidase
   H2O + H+ + Met L ala L C8H16N2O3S <=> L-Alanine + L-Methionine  (cytosol)
   Genes: k141_125_29

11. Aminopeptidase
   Ala-L-Thr-L + H2O <=> L-Alanine + L-Threonine  (cytosol)
   Genes: k141_125_29

12. Aminopeptidase
   L-alanylglycine + H2O <=> L-Alanine + Glycine  (cytosol)
   Genes: k141_125_29

13. Aminopeptidase
   Ala-Leu + H2O <=> L-Alanine + L-Leucine  (cytosol)
   Genes: k141_125_29

14. Aminopeptidase
   Ala-His + H2O <=> L-Alanine + L-Histidine  (cytosol)
   Genes: k141_125_29

15. Gly-Leu aminopeptidase
   Gly-Leu + H2O <=> Glycine + L-Leucine + H+  (cytosol)
   Genes: k141_125_29

16. Aminopeptidase
   Gly asn L + H2O <=> L-Asparagine + Glycine  (cytosol)
   Genes: k141_125_29

17. Aminopeptidase
   Gly asp L + H2O <=> L-Aspartate + Glycine  (cytosol)
   Genes: k141_125_29

18. Argininosuccinate synthase, reversible
   L-Aspartate + ATP + L-Citrulline => AMP + N(omega)-(L-Arginino)succinate + Diphosphate + H+  (cytosol)
   Genes: k141_124_21

19. L-Aspartate 2-oxoglutarate aminotransferase
   L-Arogenate + Oxaloacetate <=> L-Aspartate + Prephenate + H+  (cytosol)

20. Aminopeptidase
   Gly-Gln + H2O <=> L-Glutamine + Glycine  (cytosol)
   Genes: k141_125_29

21. Carbamoyl-phosphate synthase (glutamine-hydrolysing)
   2 ATP + L-Glutamine + H2O + Bicarbonate => 2 ADP + Carbamoyl phosphate + L-Glutamate + 2 H+ + Phosphate  (cytosol)
   Genes: k141_118_8 and k141_118_9

22. Ornithine carbamoyltransferase
   Carbamoyl phosphate + Ornithine <=> L-Citrulline + H+ + Phosphate  (cytosol)
   Genes: k141_105_36

23. Aminopeptidase
   Gly glu L + H2O <=> L-Glutamate + Glycine  (cytosol)
   Genes: k141_125_29

24. Ornithine transacetylase, EC 2.3.1.35
   N2-Acetyl-L-ornithine + L-Glutamate <=> N-Acetyl-L-glutamate + Ornithine  (cytosol)

25. Aminopeptidase
   Gly-Met + H2O <=> Glycine + L-Methionine  (cytosol)
   Genes: k141_125_29

26. Gly-Cys aminopeptidase
   Gly-Cys + H2O <=> L-Cysteine + Glycine + H+  (cytosol)
   Genes: k141_125_29

27. Gly-Phe aminopeptidase
   Gly-Phe + H2O <=> Glycine + L-Phenylalanine + H+  (cytosol)
   Genes: k141_125_29

28. Gly-Try aminopeptidase
   Gly-Tyr + H2O <=> Glycine + L-Tyrosine + H+  (cytosol)
   Genes: k141_125_29

29. Phospho-threonine phosphatase
   H2O + L-Threonine O-3-phosphate <=> Phosphate + L-Threonine  (cytosol)
   Genes: k141_52_34

30. Aminopeptidase
   Gly pro L C7H12N2O3 + H2O => Glycine + H+ + L-Proline  (cytosol)
   Genes: k141_125_29

31. Aminopeptidase
   H2O + Proline-histidine-glutamine tripeptide => L-Glutamate + L-Histidine + L-Proline  (cytosol)
   Genes: k141_125_29

32. Aminopeptidase
   H2O + Lysine-glutamine-glycine tripeptide => L-Glutamate + Glycine + L-Lysine  (cytosol)
   Genes: k141_125_29

33. Aminopeptidase
   Glycine-glycine-glutamine tripeptide + H2O => L-Glutamine + 2 Glycine  (cytosol)
   Genes: k141_125_29

34. Aminopeptidase
   H2O + Serine-glutamine-glycine tripeptide => L-Glutamate + Glycine + L-Serine  (cytosol)
   Genes: k141_125_29

35. Aspartate-semialdehyde dehydrogenase
   4-Phospho-L-aspartate + NADPH + H+ <=> L-Aspartate 4-semialdehyde + NADP+ + Phosphate  (cytosol)
   Genes: k141_164_12

36. Cystathionine gamma-lyase
   O-Acetyl-L-serine + L-Homocysteine => Acetate + L-Cystathionine + H+  (cytosol)
   Genes: k141_164_3 and k141_164_4

37. 3-deoxy-D-arabino-heptulosonate 7-phosphate synthetase
   D-Erythrose 4-phosphate + H2O + Phosphoenolpyruvate => 2-Dehydro-3-deoxy-D-arabino-heptonate 7-phosphate + Phosphate  (cytosol)
   Genes: k141_164_28

38. 3-dehydroquinate synthase
   2-Dehydro-3-deoxy-D-arabino-heptonate 7-phosphate => 3-Dehydroquinate + Phosphate  (cytosol)
   Genes: k141_164_29

39. 2 oxobutanoyl coa phosphotransacetylation
   2-Methylbutanoyl-CoA + Phosphate => 2 methylbutanoyl p + CoA  (cytosol)
   Genes: k141_131_7

40. 2 methylbutanoyl p acyl kinase
   2 methylbutanoyl p + ADP => 2 methyl butanoic acid + ATP  (cytosol)
   Genes: k141_35_19

41. Isovaleryl coa phosphotransacetylation
   Isovaleryl-CoA + Phosphate => CoA + Isovaleryl phosphate  (cytosol)
   Genes: k141_131_7

42. Isovaleryl p acyl kinase
   ADP + Isovaleryl phosphate => 3 methylbutanoic acid + ATP  (cytosol)
   Genes: k141_35_19

43. Isobutyryl phosphotransacetylase
   Isobutyryl-CoA + Phosphate => CoA + Isobutyryl phosphate  (cytosol)
   Genes: k141_131_7

44. Isobutyryl p acyl kinase
   ADP + Isobutyryl phosphate => 2 methylpropanoic acid + ATP  (cytosol)
   Genes: k141_35_19

45. 2 methylpropanoic acid transport H symport
   2 methylpropanoic acid [cytosol] + H+ [cytosol] <=> 2 methylpropanoic acid [extracellular space] + H+ [extracellular space]

46. Shikimate kinase
   ATP + Shikimate => ADP + Shikimate 5-phosphate + H+  (cytosol)
   Genes: k141_164_33

47. 3-phosphoshikimate 1-carboxyvinyltransferase
   Phosphoenolpyruvate + Shikimate 5-phosphate <=> 5-O-(1-Carboxyvinyl)-3-phosphoshikimate + Phosphate  (cytosol)
   Genes: k141_164_32

48. Chorismate synthase
   5-O-(1-Carboxyvinyl)-3-phosphoshikimate => Chorismate + Phosphate  (cytosol)
   Genes: k141_164_30

49. Threonine synthase
   H2O + O-Phospho-L-homoserine => Phosphate + L-Threonine  (cytosol)
   Genes: k141_152_18

50. Phosphoribosyl-ATP pyrophosphatase
   H2O + 1-(5-Phosphoribosyl)-ATP => Diphosphate + 1-(5-Phosphoribosyl)-AMP + H+  (cytosol)

Genes: k141_193_2, k141_35_19, k141_9_3, k141_118_49, k141_125_29, k141_124_21, k141_164_12, k141_14_29, k141_118_8, k141_118_9, k141_164_30, k141_164_3, k141_164_4, k141_164_28, k141_164_29, k141_105_36, k141_164_32, k141_131_7, k141_52_34, k141_164_33, k141_152_18